Propanoate metabolism - Acinetobacter baumannii AC29
KEGG pathway abw00640
Organism: Acinetobacter baumannii AC29 (Prokaryotes > Bacteria > other Gammaproteobacteria > Acinetobacter)
Projected from a reference pathway through KEGG orthologs, so not all of it need apply to this organism.
Class: Metabolism > Carbohydrate metabolism

Methylcitrate cycle (module M00982, complete in this genome)
Step 1: Oxaloacetate + Propanoyl-CoA <=> 2-Methylcitrate. 2-Methylcitrate + CoA <=> Propanoyl-CoA + Oxaloacetate + H2O (R00931, EC 2.3.3.5). Catalysed by 2-methylcitrate synthase: BL01_01330.
Step 2: 2-Methylcitrate => 2-Methyl-trans-aconitate. 2-Methylcitrate <=> 2-Methyl-trans-aconitate + H2O (R11263, EC 4.2.1.117). Catalysed by 2-methylcitrate dehydratase (2-methyl-trans-aconitate forming): BL01_01325.
Step 3: 2-Methyl-trans-aconitate <=> (Z)-But-2-ene-1,2,3-tricarboxylate (R11264, EC 5.3.3.-). Catalysed by 2-methylaconitate isomerase: BL01_05380.
Step 4: (Z)-But-2-ene-1,2,3-tricarboxylate <=> (2S,3R)-3-Hydroxybutane-1,2,3-tricarboxylate. (2S,3R)-3-Hydroxybutane-1,2,3-tricarboxylate <=> (Z)-But-2-ene-1,2,3-tricarboxylate + H2O (R04425, EC 4.2.1.99). Catalysed by aconitate hydratase 2 / 2-methylisocitrate dehydratase: BL01_17285.
Step 5: (2S,3R)-3-Hydroxybutane-1,2,3-tricarboxylate <=> Succinate. (2S,3R)-3-Hydroxybutane-1,2,3-tricarboxylate <=> Pyruvate + Succinate (R00409, EC 4.1.3.30). Catalysed by methylisocitrate lyase: prpB (BL01_01335).
Step 6: Succinate => Fumarate. Quinone + Succinate <=> Hydroquinone + Fumarate (R02164, EC 1.3.5.1). Catalysed by succinate dehydrogenase flavoprotein subunit: BL01_05100; succinate dehydrogenase iron-sulfur subunit: sdhB (BL01_05095); succinate dehydrogenase cytochrome b subunit: BL01_05110; succinate dehydrogenase membrane anchor subunit: BL01_05105.
Step 7: Fumarate => (S)-Malate. (S)-Malate <=> Fumarate + H2O (R01082, EC 4.2.1.2). Catalysed by fumarate hydratase, class I: BL01_12775; fumarate hydratase, class II: BL01_04420.
Step 8: (S)-Malate => Oxaloacetate. (S)-Malate + NAD+ <=> Oxaloacetate + NADH + H+ (R00342, EC 1.1.1.37). Catalysed by malate dehydrogenase: BL01_17455. Alternatively: (S)-Malate + Quinone <=> Oxaloacetate + Hydroquinone (R00361, EC 1.1.5.4). Catalysed by malate dehydrogenase (quinone): BL01_11335.

Further reactions
* Propanoyl-CoA <=> Propenoyl-CoA. Electron-transferring flavoprotein + Propanoyl-CoA <=> Reduced electron-transferring flavoprotein + Propenoyl-CoA (R04432, EC 1.3.8.1). Catalysed by butyryl-CoA dehydrogenase: BL01_01190.
* Propenoyl-CoA <=> 3-Hydroxypropionyl-CoA. 3-Hydroxypropionyl-CoA <=> Propenoyl-CoA + H2O (R03045, EC 4.2.1.17). Catalysed by enoyl-CoA hydratase: BL01_18025, BL01_01185, BL01_02115; 3-hydroxyacyl-CoA dehydrogenase / enoyl-CoA hydratase / 3-hydroxybutyryl-CoA epimerase: BL01_10580; 3-hydroxyacyl-CoA dehydrogenase / enoyl-CoA hydratase / 3-hydroxybutyryl-CoA epimerase / enoyl-CoA isomerase: fadB (BL01_03285).
* 3-Oxopropanoate => Acetyl-CoA. 3-Oxopropanoate + CoA + NAD+ <=> Acetyl-CoA + CO2 + NADH + H+ (R00705, EC 1.2.1.18, 1.2.1.27). Catalysed by malonate-semialdehyde dehydrogenase (acetylating) / methylmalonate-semialdehyde dehydrogenase: BL01_09380, BL01_01205, BL01_04885.
* 3-Oxopropanoate => Acetyl-CoA. 3-Oxopropanoate + CoA + NADP+ <=> Acetyl-CoA + CO2 + NADPH + H+ (R00706, EC 1.2.1.18). Catalysed by malonate-semialdehyde dehydrogenase (acetylating) / methylmalonate-semialdehyde dehydrogenase: BL01_09380, BL01_01205, BL01_04885.
* Propanoyl-CoA => (S)-Methylmalonyl-CoA. ATP + Propanoyl-CoA + HCO3- <=> ADP + Orthophosphate + (S)-Methylmalonyl-CoA (R01859, EC 6.4.1.3). Catalysed by acetyl-CoA/propionyl-CoA/long-chain acyl-CoA carboxylase, biotin carboxylase, biotin carboxyl carrier protein: BL01_13390.
* Propanoyl-CoA <=> Propionyladenylate. Propionyladenylate + CoA <=> AMP + Propanoyl-CoA (R00926, EC 6.2.1.1). Catalysed by acetyl-CoA synthetase: BL01_01195, BL01_17195, BL01_07370.
* Propionyladenylate <=> Propanoate. ATP + Propanoate <=> Diphosphate + Propionyladenylate (R01354, EC 6.2.1.1). Catalysed by acetyl-CoA synthetase: BL01_01195, BL01_17195, BL01_07370.
* Propanoyl phosphate <=> Propanoyl-CoA. Propanoyl-CoA + Orthophosphate <=> Propanoyl phosphate + CoA (R00921, EC 2.3.1.8). Catalysed by phosphate acetyltransferase: BL01_12770.
* Enzyme N6-(dihydrolipoyl)lysine => Enzyme N6-(lipoyl)lysine. Enzyme N6-(dihydrolipoyl)lysine + NAD+ <=> Enzyme N6-(lipoyl)lysine + NADH + H+ (R07618, EC 1.8.1.4). Catalysed by dihydrolipoyl dehydrogenase: BL01_10975, BL01_05080, BL01_08200.
* Propanoate <=> Propanoyl phosphate. ATP + Propanoate <=> ADP + Propanoyl phosphate (R01353, EC 2.7.2.1). Catalysed by acetate kinase: BL01_12765.
* 3-Oxopropanoate <=> beta-Alanine. L-Alanine + 3-Oxopropanoate <=> Pyruvate + beta-Alanine (R00907, EC 2.6.1.18). Catalysed by beta-alanine--pyruvate transaminase: BL01_09375.
* beta-Alanine <=> 3-Oxopropanoate. beta-Alanine + 2-Oxoglutarate <=> 3-Oxopropanoate + L-Glutamate (R00908, EC 2.6.1.19). Catalysed by 4-aminobutyrate aminotransferase: BL01_09710.
* Acetyl-CoA => Malonyl-CoA. ATP + Acetyl-CoA + HCO3- <=> ADP + Orthophosphate + Malonyl-CoA (R00742, EC 6.4.1.2). Catalysed by acetyl-CoA carboxylase, biotin carboxylase subunit: BL01_04545; acetyl-CoA carboxylase carboxyl transferase subunit alpha: BL01_16515; acetyl-CoA carboxylase carboxyl transferase subunit beta: BL01_10650; acetyl-CoA carboxylase biotin carboxyl carrier protein: BL01_04540; acetyl-CoA/propionyl-CoA/long-chain acyl-CoA carboxylase, biotin carboxylase, biotin carboxyl carrier protein: BL01_13390.
* (S)-Methylmalonate semialdehyde => Propanoyl-CoA. (S)-Methylmalonate semialdehyde + CoA + NAD+ <=> Propanoyl-CoA + CO2 + NADH + H+ (R00935, EC 1.2.1.27). Catalysed by malonate-semialdehyde dehydrogenase (acetylating) / methylmalonate-semialdehyde dehydrogenase: BL01_09380, BL01_01205, BL01_04885.
* Succinate <=> Succinyl-CoA. ATP + Succinate + CoA <=> ADP + Orthophosphate + Succinyl-CoA (R00405, EC 6.2.1.5). Catalysed by succinyl-CoA synthetase alpha subunit: BL01_05070; succinyl-CoA synthetase beta subunit: sucC (BL01_05075).

Modules complete in this genome
* Methylcitrate cycle (M00982)
